Reactions with no subsystem in Helicobacter pylori GAM118Bi
Subsystem of AGORA2 Helicobacter pylori GAM118Bi, a genome-scale metabolic model of Helicobacter pylori GAM118Bi, version 2.01. It holds 1 reaction.

reaction | equation | compartment | EC | gene rule | PMID
bio1 | 0.0030965 10-Formyltetrahydrofolate + 0.0030965 2-Demethylmenaquinone 8 + 0.0030965 5-Methyltetrahydrofolate + 0.0030965 acyl carrier protein + 0.025011 Peptidoglycan polymer (n subunits) + 0.0030965 Adenosylcobalamin + 0.42793 L-alanine + 0.0030965 S-Adenosyl-L-methionine + 0.2467 L-arginine + 0.20083 L-asparagine + 0.20083 L-aspartate + 40.1102 ATP + 0.0030965 calcium(2+) + 0.0030965 Chloride + 0.010648 cardiolipin (tetraoctadecanoyl, n-C18:0) + 0.010648 cardiolipin (14-methyl-hexadecanoyl, anteiso-C17) + 0.010648 cardiolipin (15-methyl-hexadecanoyl, iso-C17) + 0.0030965 CoA + 0.0030965 Co2+ + 0.025011 core oligosaccharide lipid A + 0.084104 CTP + 0.0030965 Cu2+ + 0.076147 L-cysteine + 0.019515 dATP + 0.01253 dCTP + 0.01253 dGTP + DNA replication + 0.02504 dTDP-L-rhamnose + 0.019515 dTTP + 0.0030965 FAD + 0.0030965 Fe2+ + 0.0030965 Fe3+ + 0.21909 L-glutamine + 0.21909 L-glutamate + 0.50987 Glycine + 0.0030965 Reduced glutathione + 0.13541 GTP + 35.5403 H2O + 0.079264 L-histidine + 0.2418 L-isoleucine + 0.0030965 potassium + 0.02504 KDO(2)-lipid IV(A) with laurate + 0.37539 L-leucine + 0.28544 L-lysine + 0.1278 L-methionine + 0.0030965 magnesium + 0.0030965 Mn2+ + 0.0030965 Menaquinone 8 + 0.0030965 NAD+ + 0.0030965 NADP+ + 0.010648 phosphatidylethanolamine (dioctadecanoyl, n-C18:0) + 0.010648 Phosphatidylethanolamine (14-methyl-hexadecanoyl, anteiso-C17) + 0.010648 Phosphatidylethanolamine (15-methyl-hexadecanoyl, iso-C17) + 0.010648 Phosphatidylglycerol (dioctadecanoyl, n-C18:0) + 0.010648 Phosphatidylglycerol (14-methyl-hexadecanoyl, anteiso-C17) + 0.010648 Phosphatidylglycerol (15-methyl-hexadecanoyl, iso-C17) + 0.15452 L-phenylalanine + 0.0030965 Protoheme + 0.18435 L-proline + Protein biosynthesis + 0.0030965 Putrescine + 0.0030965 Pyridoxal 5-phosphate + 0.0030965 Ubiquinone-8 + 0.0030965 Riboflavin + RNA transcription + 0.17946 L-serine + 0.0030965 Siroheme + 0.0030965 sulfate + 0.0030965 Spermidine + 0.0030965 5,6,7,8-Tetrahydrofolate + 0.0030965 Thiamine diphosphate + 0.21107 L-threonine + 0.047202 L-tryptophan + 0.12068 L-tyrosine + 0.025011 Undecaprenyl diphosphate + 0.090832 UTP + 0.35223 L-valine + 0.0030965 Zinc => 0.025011 Peptidoglycan polymer (n-1 subunits) + 40 ADP + 0.0030965 apoprotein + Produced biomass + 0.0030965 Cobinamide + 0.0030965 5,6-Dimethylbenzimidazole + 40 H+ + 39.9969 phosphate + 0.48461 Diphosphate | cytoplasm | - | - | -